Lactobacillus crispatus strain UMNLC16 (Tjmoutinho/Lactobacillus): Pantothenate and CoA biosynthesis
Organism: Lactobacillus crispatus
9 reactions and 4 genes.
The model file names no subsystems; reactions are grouped by the subsystem or pathway that their identifiers have in BiGG, VMH, KEGG or MetaCyc, so a group may be only a fragment of its pathway.

1. ATP:pantothenate 4'-phosphotransferase (rxn12510_c), EC 2.7.1.33
   ATP + PAN ⇌ ADP + H+ + 4-phosphopantothenate  (cytosol)
   Genes: 47770__SBML_DOTQSBML_DOT__peg_._2118 or 47770__SBML_DOTQSBML_DOT__peg_._2118

2. (R)-4'-Phosphopantothenate:L-cysteine ligase (rxn09177_c), EC 6.3.2.5
   CTP + L-Cysteine + 4-phosphopantothenate → PPi + CMP + 2 H+ + (R)-4'-Phosphopantothenoyl-L-cysteine  (cytosol)
   Genes: 47770__SBML_DOTQSBML_DOT__peg_._1730

3. ATP:pantothenate 4'-phosphotransferase (rxn03047_c), EC 2.7.1.33
   ATP + N-Pantothenoylcysteine ⇌ ADP + H+ + (R)-4'-Phosphopantothenoyl-L-cysteine  (cytosol)
   Genes: 47770__SBML_DOTQSBML_DOT__peg_._2118

4. N-[(R)-4'-Phosphopantothenoyl]-L-cysteine carboxy-lyase (rxn02341_c), EC 4.1.1.36
   H+ + (R)-4'-Phosphopantothenoyl-L-cysteine → CO2 + Phosphopantetheine  (cytosol)
   Genes: 47770__SBML_DOTQSBML_DOT__peg_._1730 and 47770__SBML_DOTQSBML_DOT__peg_._1730

5. ATP:pantetheine-4'-phosphate adenylyltransferase (rxn02175_c), EC 2.7.7.3
   ATP + Phosphopantetheine ⇌ PPi + Dephospho-CoA  (cytosol)
   Genes: 47770__SBML_DOTQSBML_DOT__peg_._461

6. ATP:dephospho-CoA 3'-phosphotransferase (rxn00100_c), EC 2.7.1.24
   ATP + Dephospho-CoA → ADP + CoA + H+  (cytosol)
   Genes: 47770__SBML_DOTQSBML_DOT__peg_._611

7. ATP:pantothenate 4'-phosphotransferase (rxn02128_c), EC 2.7.1.33, 2.7.1.34
   ATP + Pantetheine ⇌ ADP + H+ + Phosphopantetheine  (cytosol)
   Genes: 47770__SBML_DOTQSBML_DOT__peg_._2118

8. [Acyl-carrier-protein] 4'-pantetheine-phosphohydrolase (rxn06022_c), EC 3.1.4.14
   2 H+ + Phosphopantetheine + apo-ACP → H2O + ACP  (cytosol)

9. (R)-4'-Phosphopantothenate:L-cysteine ligase (rxn12512_c), EC 6.3.2.5, 6.3.2.51
   ATP + L-Cysteine + 4-phosphopantothenate → PPi + AMP + 2 H+ + (R)-4'-Phosphopantothenoyl-L-cysteine  (cytosol)
   Genes: 47770__SBML_DOTQSBML_DOT__peg_._1730